One subsystem of Path2Models BMID000000142273, a genome-scale metabolic model of Escherichia coli (strain ATCC 9637 / CCM 2024 / DSM 1116 / NCIMB 8666 / NRRL B-766 / W): 31 reactions and 62 genes.
The model assigns no subsystems; reactions are grouped by the KEGG pathway of their KEGG reaction, so a group may be only a fragment of its pathway. Arrows are two-way because the pipeline did not curate directions.

- D-fructofuranose 1,6-bisphosphate(4-) <-> D-glyceraldehyde 3-phosphate + glycerone phosphate in the intracellular. D-fructose-1,6-bisphosphate D-glyceraldehyde-3-phosphate-lyase (glycerone-phosphate-forming) (EC 4.1.2.13), encoded by ECW_m2298 or ECW_m3180 or MetaCyc_GJE5_1939_MONOMER or MetaCyc_GJE5_2295_MONOMER or MetaCyc_GJE5_3174_MONOMER or MetaCyc_GJE5_4175_MONOMER. KEGG R01068, R01070.
- glycerone phosphate <-> D-glyceraldehyde 3-phosphate in the intracellular. D-glyceraldehyde-3-phosphate aldose-ketose-isomerase (EC 5.3.1.1), encoded by ECW_m4271 or MetaCyc_GJE5_4261_MONOMER. KEGG R01015.
- D-glyceraldehyde + glycerone phosphate <-> D-fructofuranose 1-phosphate(2-) in the intracellular. D-Fructose 1-phosphate D-glyceraldehyde-3-phosphate-lyase (EC 4.1.2.13), encoded by ECW_m2298 or ECW_m3180. KEGG R02568.
- 2 H(+) + Protein histidine + D-fructofuranose 1-phosphate(2-) <-> beta-D-fructofuranose + Protein N(pi)-phospho-L-histidine in the intracellular. Protein-N(pai)-phosphohistidine:sugar N(pai)-phosphotransferase (EC 2.7.1.69), encoded by ECW_m2368 or ECW_m2370. KEGG R03232.
- 2 H(+) + Protein histidine + D-sorbitol-6-phosphate <-> D-mannitol + Protein N(pi)-phospho-L-histidine in the intracellular. Protein-N(pai)-phosphohistidine:sugar N(pai)-phosphotransferase (EC 2.7.1.69), encoded by ECW_m3192 or ECW_m3193 or ECW_m3875. KEGG R02704.
- 2 H(+) + D-mannopyranose 6-phosphate(2-) + Protein histidine <-> D-mannopyranose + Protein N(pi)-phospho-L-histidine in the intracellular. Protein-N(pai)-phosphohistidine:sugar N(pai)-phosphotransferase (EC 2.7.1.69), encoded by ECW_m1987 or ECW_m1988 or ECW_m1989. KEGG R02630.
- 2 H(+) + D-glucitol 6-phosphate + Protein histidine <-> D-glucitol + Protein N(pi)-phospho-L-histidine in the intracellular. Protein-N(pai)-phosphohistidine:sugar N(pai)-phosphotransferase (EC 2.7.1.69), encoded by ECW_m2901 or ECW_m2902 or ECW_m2903. KEGG R05820.
- H(+) + D-mannopyranose 6-phosphate(2-) + ADP <-> D-mannopyranose + ATP in the intracellular. ATP:D-mannose 6-phosphotransferase (EC 2.7.1.1, 2.7.1.7), encoded by ECW_m1987 or ECW_m1988 or ECW_m1989. KEGG R01326.
- alpha-D-glucose <-> beta-D-fructofuranose in the intracellular. alpha-D-Glucose aldose-ketose-isomerase (EC 5.3.1.5), encoded by ECW_m3839. KEGG R00878.
- H(+) + ADP + beta-D-fructofuranose 6-phosphate(2-) <-> beta-D-fructofuranose + ATP in the intracellular. ATP:D-fructose 6-phosphotransferase (EC 2.7.1.1, 2.7.1.4), encoded by ECW_m0464 or ECW_m2595 or MetaCyc_GJE5_463_MONOMER. KEGG R00760, R00867.
- H(+) + ADP + D-fructofuranose 1-phosphate(2-) <-> beta-D-fructofuranose + ATP in the intracellular. ATP:D-fructose 1-phosphotransferase (EC 2.7.1.3), encoded by ECW_m2368 or ECW_m2370. KEGG R00866.
- H(+) + D-fructofuranose 1,6-bisphosphate(4-) + ADP <-> ATP + D-fructofuranose 1-phosphate(2-) in the intracellular. ATP:D-fructose-1-phosphate 6-phosphotransferase (EC 2.7.1.56), encoded by ECW_m2369 or MetaCyc_GJE5_2365_MONOMER. KEGG R02071.
- (S)-lactaldehyde + glycerone phosphate <-> L-rhamnulose 1-phosphate(2-) in the intracellular. L-Rhamnulose-1-phosphate lactaldehyde-lyase (EC 4.1.2.19), encoded by ECW_m4211 or MetaCyc_GJE5_4201_MONOMER. KEGG R02263.
- H(+) + L-rhamnulose 1-phosphate(2-) + ADP <-> L-rhamnulose + ATP in the intracellular. ATP:L-rhamnulose 1-phosphotransferase (EC 2.7.1.5), encoded by ECW_m4213 or MetaCyc_GJE5_4203_MONOMER. KEGG R03014.
- L-rhamnulose <-> L-rhamnopyranose in the intracellular. L-Rhamnose ketol-isomerase (EC 5.3.1.14), encoded by ECW_m4212 or MetaCyc_GJE5_4202_MONOMER. KEGG R02437.
- L-rhamnofuranose <-> L-rhamnopyranose in the intracellular. R02438, no gene assigned. KEGG R02438.
- (S)-lactaldehyde + glycerone phosphate <-> L-fuculose 1-phosphate(2-) in the intracellular. L-Fuculose-1-phosphate lactaldehyde-lyase (EC 4.1.2.17), encoded by ECW_m3010 or MetaCyc_GJE5_2936_MONOMER or MetaCyc_GJE5_3004_MONOMER. KEGG R02262.
- H(+) + L-fuculose 1-phosphate(2-) + ADP <-> L-fuculose + ATP in the intracellular. ATP:L-fuculose 1-phosphotransferase (EC 2.7.1.51), encoded by ECW_m3013 or MetaCyc_GJE5_3007_MONOMER. KEGG R03241.
- L-fuculose <-> L-fucose in the intracellular. L-fucose aldose-ketose-isomerase (EC 5.3.1.25, 5.3.1.3), encoded by ECW_m3012 or MetaCyc_GJE5_3006_MONOMER. KEGG R03163.
- H(+) + D-fructofuranose 1,6-bisphosphate(4-) + ADP <-> ATP + beta-D-fructofuranose 6-phosphate(2-) in the intracellular. ATP:D-fructose-6-phosphate 1-phosphotransferase (EC 2.7.1.11), encoded by ECW_m1892 or ECW_m4268 or ECW_m4277 or ECW_m4593 or MetaCyc_GJE5_1889_MONOMER or MetaCyc_GJE5_4258_MONOMER. KEGG R00756, R04779.
- H2O + D-fructofuranose 1,6-bisphosphate(4-) <-> beta-D-fructofuranose 6-phosphate(2-) + phosphate in the intracellular. D-Fructose-1,6-bisphosphate 1-phosphohydrolase (EC 3.1.3.11), encoded by ECW_m4277 or ECW_m4593 or ECW_m1892 or ECW_m4268 or MetaCyc_GJE5_4579_MONOMER. KEGG R00762, R04780.
- H(+) + NADH(2-) + beta-D-fructofuranose 6-phosphate(2-) <-> NAD(+) + D-sorbitol-6-phosphate in the intracellular. D-Mannitol-1-phosphate:NAD+ 5-oxidoreductase (EC 1.1.1.140, 1.1.1.17), encoded by ECW_m3876 or MetaCyc_GJE5_2900_MONOMER. KEGG R00758, R02703.
- H(+) + NADH(2-) + beta-D-fructofuranose 6-phosphate(2-) <-> D-glucitol 6-phosphate + NAD(+) in the intracellular. D-sorbitol-6-phosphate:NAD 2-oxidoreductase (EC 1.1.1.140), encoded by ECW_m2904. KEGG R05607, R07133.
- beta-D-fructofuranose 6-phosphate(2-) <-> D-mannopyranose 6-phosphate(2-) in the intracellular. D-mannose-6-phosphate aldose-ketose-isomerase (EC 5.3.1.8), encoded by ECW_m1778 or MetaCyc_GJE5_1775_MONOMER. KEGG R00772, R01819.
- alpha-D-mannose 1-phosphate(2-) <-> D-mannopyranose 6-phosphate(2-) in the intracellular. D-mannose 6-phosphate 1,6-phosphomutase (EC 5.4.2.8), encoded by ECW_m2190 or ECW_m2205 or MetaCyc_GJE5_2187_MONOMER or MetaCyc_GJE5_2202_MONOMER. KEGG R01818.
- H(+) + D-fructofuranose 1,6-bisphosphate(4-) + phosphate <-> diphosphate(3-) + beta-D-fructofuranose 6-phosphate(2-) in the intracellular. diphosphate:D-fructose-6-phosphate 1-phosphotransferase (EC 2.7.1.90), encoded by ECW_m1892 or ECW_m4268 or ECW_m4277 or ECW_m4593 or MetaCyc_GJE5_1889_MONOMER. KEGG R00764, R02073.
- H(+) + GTP + alpha-D-mannose 1-phosphate(2-) <-> diphosphate(3-) + GDP-alpha-D-mannose in the intracellular. GTP:alpha-D-mannose-1-phosphate guanylyltransferase (EC 2.7.7.13), encoded by ECW_m2191 or ECW_m2206 or MetaCyc_GJE5_2188_MONOMER. KEGG R00885.
- H2O + GDP-4-dehydro-6-deoxy-alpha-D-mannose(2-) <-> GDP-alpha-D-mannose in the intracellular. GDP-mannose 4,6-hydro-lyase (GDP-4-dehydro-6-deoxy-D-mannose-forming) (EC 4.2.1.47), encoded by ECW_m2210 or MetaCyc_GJE5_2207_MONOMER. KEGG R00888.
- H(+) + GDP-alpha-D-mannose + phosphate <-> H(+) + GDP(2-) + alpha-D-mannose 1-phosphate(2-) in the intracellular. GDP:D-mannose-1-phosphate guanylyltransferase (EC 2.7.7.22), encoded by ECW_m2191 or ECW_m2206 or MetaCyc_GJE5_2188_MONOMER. KEGG R00883.
- H(+) + GDP-4-dehydro-6-deoxy-alpha-D-mannose(2-) + NADPH <-> GDP-beta-L-fucose(2-) + NADP(+) in the intracellular. GDP-L-fucose:NADP+ 4-oxidoreductase (3,5-epimerizing) (EC 1.1.1.271), encoded by ECW_m2209 or MetaCyc_GJE5_2206_MONOMER. KEGG R05692.
- 2-(alpha-D-mannosyl)-D-glycerate + phosphate <-> 2-(alpha-D-mannosyl)-3-phosphonatoglycerate(3-) + H2O in the intracellular. alpha-D-mannosyl-3-phosphoglycerate phosphohydrolase (EC 3.1.3.70), encoded by ECW_m2130. KEGG R05790.

Subsystem: Fructose and mannose metabolism